One subsystem of EMBL GEMs Lactobacillus rogosae ATCC 27753, a genome-scale metabolic model of Lactobacillus rogosae ATCC 27753: 6 reactions and 4 genes.
The model file names no subsystems; reactions are grouped by the subsystem or pathway that their identifiers have in BiGG, VMH, KEGG or MetaCyc, so a group may be only a fragment of its pathway.

- 4-Amino-5-hydroxymethyl-2-methylpyrimidine + CTP → 4-Amino-2-methyl-5-phosphomethylpyrimidine + CDP + H+ in the cytosol. Hydroxymethylpyrimidine kinase (CTP), encoded by WP_055306161.1.
- 4-Amino-5-hydroxymethyl-2-methylpyrimidine + UTP → 4-Amino-2-methyl-5-phosphomethylpyrimidine + H+ + UDP in the cytosol. Hydroxymethylpyrimidine kinase (UTP), encoded by WP_055306161.1.
- 4-Amino-5-hydroxymethyl-2-methylpyrimidine + GTP → 4-Amino-2-methyl-5-phosphomethylpyrimidine + GDP + H+ in the cytosol. Hydroxymethylpyrimidine kinase (GTP), encoded by WP_055306161.1.
- 2-C-methyl-D-erythritol 2,4-cyclodiphosphate + H+ + Ferredoxin (reduced form 4:2) → 1-hydroxy-2-methyl-2-(E)-butenyl 4-diphosphate + H2O + Ferredoxin (oxidized form 4:2) in the cytosol. 2C-methyl-D-erythritol 2,4 cyclodiphosphate dehydratase, encoded by WP_022502666.1.
- FADH2 + H+ + 5,10-Methylenetetrahydrofolate → 5-Methyltetrahydrofolate + FAD in the cytosol. 5,10-methylenetetrahydrofolate reductase (FADH2) (EC 1.7.99.5), encoded by WP_055175404.1.
- D-4'-Phosphopantothenate + CTP + L-Cysteine → N-((R)-4-Phosphopantothenoyl)-L-cysteine + CDP + H+ + Phosphate in the cytosol. Phosphopantothenate-cysteine ligase (EC 6.3.2.5), encoded by WP_022502183.1.

Genes: WP_055306161.1, WP_022502666.1, WP_055175404.1, WP_022502183.1

Subsystem: Vitamins and Cofactor Biosynthesis